Burkholderiales bacterium 1_1_47 (cgj-tang/MAMBO_MCMC_run): Lipopolysaccharide biosynthesis
Organism: Burkholderiales bacterium
4 reactions and 6 genes.
The model file names no subsystems; reactions are grouped by the subsystem or pathway that their identifiers have in BiGG, VMH, KEGG or MetaCyc, so a group may be only a fragment of its pathway.

1. 3-deoxy-D-manno-octulosonic acid transferase, EC 2.4.99.13
   CMP-3-deoxy-D-manno-octulosonate + KDO-lipid IV(A) ⇌ CMP + proton + KDO(2)-lipid IV(A)  (cytosol)
   Genes: 0000000.0.peg.101 [g111]

2. 3-deoxy-D-manno-octulosonic-acid 8-phosphate synthease, reversible, EC 2.5.1.55
   D-Arabinose 5-phosphate + Water + Phosphoenolpyruvate ⇌ 3-Deoxy-D-manno-octulosonate 8-phosphate + hydrogenphosphate  (cytosol)
   Genes: 0000000.0.peg.1728 [g312]

3. sedoheptulose 7-phosphate isomerase (reversible), EC 5.3.1.-
   Sedoheptulose 7-phosphate ⇌ D-Glycero-D-manno-heptose 7-phosphate  (cytosol)
   Genes: 0000000.0.peg.377 [g437]

4. dTDP-4-dehydrorhamnose reductase, reversible, EC 1.1.1.133
   dTDP-4-dehydro-6-deoxy-L-mannose(2-) + proton + Nicotinamide adenine dinucleotide phosphate - reduced ⇌ dTDP-L-rhamnose + Nicotinamide adenine dinucleotide phosphate  (cytosol)
   Genes: 0000000.0.peg.702 [g451] or (0000000.0.peg.835 [g452] and 0000000.0.peg.837 [g453])